Pathway: Nucleotide metabolism - Corynebacterium diphtheriae INCA 402
KEGG pathway cdh01232
Organism: Corynebacterium diphtheriae INCA 402 (Prokaryotes > Bacteria > Actinomycetota > Corynebacterium)
The steps and any description are KEGG's general ones. This genome's genes are matched to them by orthology.
Class: Pathway map

Deoxyribonucleotide biosynthesis, ADP/GDP/CDP/UDP => dATP/dGTP/dCTP/dUTP (module M00053, complete in this genome):
(1) ADP => dADP. dADP + Thioredoxin disulfide + H2O <=> Thioredoxin + ADP (R02017, EC 1.17.4.1). Catalysed by ribonucleoside-diphosphate reductase alpha chain: nrdE (CDB402_1733); ribonucleoside-diphosphate reductase beta chain: nrdF1 (CDB402_1731), nrdF2 (CDB402_1790).
(2) dADP <=> dATP. ATP + dADP <=> ADP + dATP (R01137, EC 2.7.4.6). Catalysed by nucleoside-diphosphate kinase: ndk (CDB402_1671).
(3) New starting compound: GDP => dGDP. dGDP + Thioredoxin disulfide + H2O <=> GDP + Thioredoxin (R02019, EC 1.17.4.1). Catalysed by ribonucleoside-diphosphate reductase alpha chain: nrdE; ribonucleoside-diphosphate reductase beta chain: nrdF1, nrdF2.
(4) dGDP <=> dGTP. ATP + dGDP <=> ADP + dGTP (R01857, EC 2.7.4.6). Catalysed by nucleoside-diphosphate kinase: ndk.
(5) New starting compound: CDP => dCDP. dCDP + Thioredoxin disulfide + H2O <=> Thioredoxin + CDP (R02024, EC 1.17.4.1). Catalysed by ribonucleoside-diphosphate reductase alpha chain: nrdE; ribonucleoside-diphosphate reductase beta chain: nrdF1, nrdF2.
(6) dCDP <=> dCTP. ATP + dCDP <=> ADP + dCTP (R02326, EC 2.7.4.6). Catalysed by nucleoside-diphosphate kinase: ndk.
(7) New starting compound: UDP <=> dUDP. dUDP + Thioredoxin disulfide + H2O <=> Thioredoxin + UDP (R02018, EC 1.17.4.1). Catalysed by ribonucleoside-diphosphate reductase alpha chain: nrdE; ribonucleoside-diphosphate reductase beta chain: nrdF1, nrdF2.
(8) dUDP <=> dUTP. ATP + dUDP <=> ADP + dUTP (R02331, EC 2.7.4.6). Catalysed by nucleoside-diphosphate kinase: ndk.

Pyrimidine deoxyribonucleotide biosynthesis, UDP => dTTP (module M00938, complete in this genome):
(1) UDP <=> dUDP. Reaction R02018 (nrdE, nrdF1, nrdF2), as in step 7 of module M00053.
(2) dUDP <=> dUTP. Reaction R02331 (ndk), as in step 8 of module M00053.
(3) dUTP => dUMP. dUTP + H2O <=> dUMP + Diphosphate (R02100, EC 3.6.1.23). Catalysed by dUTP diphosphatase: dut2 (CDB402_1311).
(4) dUMP => dTMP. dUMP + 5,10-Methylenetetrahydrofolate <=> Dihydrofolate + dTMP (R02101, EC 2.1.1.45). Catalysed by thymidylate synthase: thyA (CDB402_0712). Alternatively: 5,10-Methylenetetrahydrofolate + dUMP + NADPH + H+ <=> Tetrahydrofolate + dTMP + NADP+ (R06613, EC 2.1.1.148). Catalysed by thymidylate synthase (FAD): CDB402_1375.
(5) dTMP => dTDP. ATP + dTMP <=> ADP + dTDP (R02094, EC 2.7.4.9). Catalysed by dTMP kinase: tmk (CDB402_0606).
(6) dTDP <=> dTTP. ATP + dTDP <=> ADP + dTTP (R02093, EC 2.7.4.6). Catalysed by nucleoside-diphosphate kinase: ndk.

Guanine ribonucleotide biosynthesis, IMP => GDP,GTP (module M00050, complete in this genome):
(1) IMP => Xanthosine 5'-phosphate. IMP + NAD+ + H2O <=> Xanthosine 5'-phosphate + NADH + H+ (R01130, EC 1.1.1.205). Catalysed by IMP dehydrogenase: guaB (CDB402_0489), CDB402_0490.
(2) Xanthosine 5'-phosphate => GMP. ATP + Xanthosine 5'-phosphate + Ammonia <=> AMP + Diphosphate + GMP (R01230, EC 6.3.5.2). Catalysed by GMP synthase (glutamine-hydrolysing): guaA (CDB402_0503), CDB402_1190. Alternatively: ATP + Xanthosine 5'-phosphate + L-Glutamine + H2O <=> AMP + Diphosphate + GMP + L-Glutamate (R01231, EC 6.3.5.2). Catalysed by GMP synthase (glutamine-hydrolysing): guaA, CDB402_1190.
(3) GMP <=> GDP. ATP + GMP <=> ADP + GDP (R00332, EC 2.7.4.8). Catalysed by guanylate kinase: gmk (CDB402_1232).
(4) GDP <=> GTP. ATP + GDP <=> ADP + GTP (R00330, EC 2.7.4.6). Catalysed by nucleoside-diphosphate kinase: ndk.

Adenine ribonucleotide biosynthesis, IMP => ADP,ATP (module M00049, complete in this genome):
(1) IMP => N6-(1,2-Dicarboxyethyl)-AMP. GTP + IMP + L-Aspartate <=> GDP + Orthophosphate + N6-(1,2-Dicarboxyethyl)-AMP (R01135, EC 6.3.4.4). Catalysed by adenylosuccinate synthase: purA (CDB402_1917).
(2) N6-(1,2-Dicarboxyethyl)-AMP => AMP. N6-(1,2-Dicarboxyethyl)-AMP <=> Fumarate + AMP (R01083, EC 4.3.2.2). Catalysed by adenylosuccinate lyase: purB (CDB402_1795).
(3) AMP <=> ADP. ATP + AMP <=> 2 ADP (R00127, EC 2.7.4.3). Catalysed by adenylate kinase: adk (CDB402_0450).
(4) ADP <=> ATP. ATP + NDP <=> ADP + Nucleoside triphosphate (R00331, EC 2.7.4.6). Catalysed by nucleoside-diphosphate kinase: ndk.

Adenine ribonucleotide degradation, AMP => Urate (module M00958, partly present):
(1) AMP => IMP. Reaction R00181. No gene is listed for this step.
(2) IMP => Inosine. IMP + H2O <=> Inosine + Orthophosphate (R01126, EC 3.1.3.5). Catalysed by 5'-nucleotidase: CDB402_1584.
(3) From the substrate of step 1: AMP => Adenosine. AMP + H2O <=> Adenosine + Orthophosphate (R00183, EC 3.1.3.5). Catalysed by 5'-nucleotidase: CDB402_1584.
(4) Adenosine => Inosine. Adenosine + H2O <=> Inosine + Ammonia (R01560, EC 3.5.4.4). Catalysed by adenosine deaminase: CDB402_0550; purine-nucleoside/S-methyl-5'-thioadenosine phosphorylase / adenosine deaminase: CDB402_1497.
(5) Inosine <=> Hypoxanthine. Inosine + Orthophosphate <=> Hypoxanthine + alpha-D-Ribose 1-phosphate (R01863, EC 2.4.2.1). Catalysed by purine-nucleoside phosphorylase: deoD (CDB402_0187); purine-nucleoside/S-methyl-5'-thioadenosine phosphorylase / adenosine deaminase: CDB402_1497.
(6) Hypoxanthine => Xanthine. Reaction R01768 or R01769. No gene is listed for this step.
(7) Xanthine => Urate. Reaction R02103 or R02107. No gene is listed for this step.

Pyrimidine ribonucleotide biosynthesis, UMP => UDP/UTP,CDP/CTP (module M00052, partly present):
(1) UMP <=> UDP. ATP + UMP <=> ADP + UDP (R00158, EC 2.7.4.22). Catalysed by uridylate kinase: pyrH (CDB402_1415).
(2) UDP <=> UTP. ATP + UDP <=> ADP + UTP (R00156, EC 2.7.4.6). Catalysed by nucleoside-diphosphate kinase: ndk.
(3) UTP => CTP. Reaction R00571 or R00573. No gene is listed for this step.
(4) CTP <=> CDP. ATP + CDP <=> ADP + CTP (R00570, EC 2.7.4.6). Catalysed by nucleoside-diphosphate kinase: ndk.

Guanine ribonucleotide degradation, GMP => Urate (module M00959, partly present):
(1) GMP => Guanosine. GMP + H2O <=> Guanosine + Orthophosphate (R01227, EC 3.1.3.5). Catalysed by 5'-nucleotidase: CDB402_1584.
(2) Guanosine <=> Guanine. Guanosine + Orthophosphate <=> Guanine + alpha-D-Ribose 1-phosphate (R02147, EC 2.4.2.1). Catalysed by purine-nucleoside phosphorylase: deoD; purine-nucleoside/S-methyl-5'-thioadenosine phosphorylase / adenosine deaminase: CDB402_1497.
(3) Guanine => Xanthine. Reaction R01676. No gene is listed for this step.
(4) Xanthine => Urate. Reaction R02103 or R02107. No gene is listed for this step.

Further reactions:
Adenine <=> AMP. AMP + Diphosphate <=> Adenine + 5-Phospho-alpha-D-ribose 1-diphosphate (R00190, EC 2.4.2.7). Catalysed by adenine phosphoribosyltransferase: apt (CDB402_1267).
Hypoxanthine => IMP. IMP + Diphosphate <=> Hypoxanthine + 5-Phospho-alpha-D-ribose 1-diphosphate (R01132, EC 2.4.2.8). Catalysed by hypoxanthine phosphoribosyltransferase: hpt (CDB402_1862).
dGTP => Deoxyguanosine. dGTP + H2O <=> Deoxyguanosine + Triphosphate (R01856, EC 3.1.5.1). Catalysed by dGTPase: dgt (CDB402_1593).
dGMP => Deoxyguanosine. dGMP + H2O <=> Deoxyguanosine + Orthophosphate (R01968, EC 3.1.3.5). Catalysed by 5'-nucleotidase: CDB402_1584.
Deoxyguanosine <=> Guanine. Deoxyguanosine + Orthophosphate <=> Guanine + 2-Deoxy-D-ribose 1-phosphate (R01969, EC 2.4.2.1). Catalysed by purine-nucleoside phosphorylase: deoD.
Guanine => GMP. GMP + Diphosphate <=> Guanine + 5-Phospho-alpha-D-ribose 1-diphosphate (R01229, EC 2.4.2.8). Catalysed by hypoxanthine phosphoribosyltransferase: hpt.
dGMP <=> dGDP. ATP + dGMP <=> ADP + dGDP (R02090, EC 2.7.4.8). Catalysed by guanylate kinase: gmk.
Uracil => UMP. UMP + Diphosphate <=> Uracil + 5-Phospho-alpha-D-ribose 1-diphosphate (R00966, EC 2.4.2.9). Catalysed by uracil phosphoribosyltransferase: upp (CDB402_0555); pyrimidine operon attenuation protein / uracil phosphoribosyltransferase: pyrR (CDB402_1239).
UMP => Uridine. UMP + H2O <=> Uridine + Orthophosphate (R00963, EC 3.1.3.5). Catalysed by 5'-nucleotidase: CDB402_1584.
Uridine => Uracil. Uridine + H2O <=> Uracil + D-Ribose (R01080, EC 3.2.2.3). Catalysed by inosine/uridine nucleosidase: iunH (CDB402_1642).
CMP => Cytidine. CMP + H2O <=> Cytidine + Orthophosphate (R00511, EC 3.1.3.5). Catalysed by 5'-nucleotidase: CDB402_1584.
CMP <=> CDP. ATP + CMP <=> ADP + CDP (R00512, EC 2.7.4.25). Catalysed by CMP/dCMP kinase: cmk (CDB402_1106).
Cytidine => Uridine. Cytidine + H2O <=> Uridine + Ammonia (R01878, EC 3.5.4.5). Catalysed by cytidine deaminase: cdd (CDB402_1834).
dUMP => dUDP. ATP + dUMP <=> ADP + dUDP (R02098, EC 2.7.4.9). Catalysed by dTMP kinase: tmk.
dUMP => Deoxyuridine. dUMP + H2O <=> Deoxyuridine + Orthophosphate (R02102, EC 3.1.3.5). Catalysed by 5'-nucleotidase: CDB402_1584.
dCMP => Deoxycytidine. dCMP + H2O <=> Deoxycytidine + Orthophosphate (R01664, EC 3.1.3.5). Catalysed by 5'-nucleotidase: CDB402_1584.
dCMP <=> dCDP. ATP + dCMP <=> ADP + dCDP (R01665, EC 2.7.4.25). Catalysed by CMP/dCMP kinase: cmk.
Deoxycytidine => Deoxyuridine. Deoxycytidine + H2O <=> Deoxyuridine + Ammonia (R02485, EC 3.5.4.5). Catalysed by cytidine deaminase: cdd.
dCTP => dUTP. dCTP + H2O <=> dUTP + Ammonia (R02325, EC 3.5.4.13). Catalysed by dCTP deaminase: dcd (CDB402_2005).
dTMP => Thymidine. dTMP + H2O <=> Thymidine + Orthophosphate (R01569, EC 3.1.3.5). Catalysed by 5'-nucleotidase: CDB402_1584.
Thymidine <=> Thymine. Thymidine + Orthophosphate <=> Thymine + 2-Deoxy-D-ribose 1-phosphate (R01570, EC 2.4.2.4). Catalysed by thymidine phosphorylase: deoA (CDB402_1833).
dTTP => dTMP. dTTP + H2O <=> dTMP + Diphosphate (R11323, EC 3.6.1.-). Catalysed by nucleoside triphosphate pyrophosphatase: maf (CDB402_0569).
Inosine => Hypoxanthine. Inosine + H2O <=> Hypoxanthine + D-Ribose (R01770, EC 3.2.2.1, 3.2.2.2). Catalysed by purine nucleosidase: CDB402_2199; inosine/uridine nucleosidase: iunH.
Adenosine => Adenine. Adenosine + H2O <=> Adenine + D-Ribose (R01245, EC 3.2.2.1). Catalysed by purine nucleosidase: CDB402_2199.
Adenosine <=> Adenine. Adenosine + Orthophosphate <=> Adenine + alpha-D-Ribose 1-phosphate (R01561, EC 2.4.2.1). Catalysed by purine-nucleoside phosphorylase: deoD; purine-nucleoside/S-methyl-5'-thioadenosine phosphorylase / adenosine deaminase: CDB402_1497.
Xanthine => Xanthosine 5'-phosphate. Xanthosine 5'-phosphate + Diphosphate <=> Xanthine + 5-Phospho-alpha-D-ribose 1-diphosphate (R02142, EC 2.4.2.8). Catalysed by hypoxanthine phosphoribosyltransferase: hpt.
Xanthosine 5'-phosphate => Xanthosine. Xanthosine 5'-phosphate + H2O <=> Xanthosine + Orthophosphate (R02719, EC 3.1.3.5). Catalysed by 5'-nucleotidase: CDB402_1584.
Xanthosine => Xanthine. Xanthosine + H2O <=> Xanthine + D-Ribose (R02143, EC 3.2.2.1). Catalysed by purine nucleosidase: CDB402_2199.
Xanthosine <=> Xanthine. Xanthosine + Orthophosphate <=> Xanthine + alpha-D-Ribose 1-phosphate (R02297, EC 2.4.2.1). Catalysed by purine-nucleoside phosphorylase: deoD.
ATP => dATP. ATP + Formate <=> dATP + CO2 + H2O (R11634, EC 1.1.98.6). Catalysed by ribonucleoside-triphosphate reductase (formate): CDB402_0378.
GTP => dGTP. GTP + Formate <=> dGTP + CO2 + H2O (R11633, EC 1.1.98.6). Catalysed by ribonucleoside-triphosphate reductase (formate): CDB402_0378.
UTP => UMP. UTP + H2O <=> UMP + Diphosphate (R00662, EC 3.6.1.-). Catalysed by nucleoside triphosphate pyrophosphatase: maf.
UTP => dUTP. UTP + Formate <=> dUTP + CO2 + H2O (R11635, EC 1.1.98.6). Catalysed by ribonucleoside-triphosphate reductase (formate): CDB402_0378.
CTP => CMP. CTP + H2O <=> CMP + Diphosphate (R00515, EC 3.6.1.-). Catalysed by nucleoside triphosphate pyrophosphatase: maf.
CTP => dCTP. CTP + Formate <=> dCTP + CO2 + H2O (R11636, EC 1.1.98.6). Catalysed by ribonucleoside-triphosphate reductase (formate): CDB402_0378.
Guanosine => Guanine. Guanosine + H2O <=> Guanine + D-Ribose (R01677, EC 3.2.2.1). Catalysed by purine nucleosidase: CDB402_2199.
XTP => Xanthosine 5'-phosphate. XTP + H2O <=> Xanthosine 5'-phosphate + Diphosphate (R02720, EC 3.6.1.66). Catalysed by XTP/dITP diphosphohydrolase: CDB402_1715.
dIDP <=> dITP. ATP + dIDP <=> ADP + dITP (R03530, EC 2.7.4.6). Catalysed by nucleoside-diphosphate kinase: ndk.
dITP => 2'-Deoxyinosine 5'-phosphate. dITP + H2O <=> 2'-Deoxyinosine 5'-phosphate + Diphosphate (R03531, EC 3.6.1.66). Catalysed by XTP/dITP diphosphohydrolase: CDB402_1715.
2'-Deoxyinosine 5'-phosphate => Deoxyinosine. 2'-Deoxyinosine 5'-phosphate + H2O <=> Deoxyinosine + Orthophosphate (R12958, EC 3.1.3.5). Catalysed by 5'-nucleotidase: CDB402_1584.
Deoxyinosine <=> Hypoxanthine. Deoxyinosine + Orthophosphate <=> Hypoxanthine + 2-Deoxy-D-ribose 1-phosphate (R02748, EC 2.4.2.1). Catalysed by purine-nucleoside phosphorylase: deoD.
IDP <=> ITP. ATP + IDP <=> ADP + ITP (R00722, EC 2.7.4.6). Catalysed by nucleoside-diphosphate kinase: ndk.
dAMP <=> dADP. ATP + dAMP <=> ADP + dADP (R01547, EC 2.7.4.3). Catalysed by adenylate kinase: adk.
dAMP => Deoxyadenosine. dAMP + H2O <=> Deoxyadenosine + Orthophosphate (R02088, EC 3.1.3.5). Catalysed by 5'-nucleotidase: CDB402_1584.
Deoxyadenosine => Deoxyinosine. Deoxyadenosine + H2O <=> Deoxyinosine + Ammonia (R02556, EC 3.5.4.4). Catalysed by adenosine deaminase: CDB402_0550.
Deoxyadenosine <=> Adenine. Deoxyadenosine + Orthophosphate <=> Adenine + 2-Deoxy-D-ribose 1-phosphate (R02557, EC 2.4.2.1). Catalysed by purine-nucleoside phosphorylase: deoD.

Modules complete in this genome:
Adenine ribonucleotide biosynthesis, IMP => ADP,ATP (M00049)
Guanine ribonucleotide biosynthesis, IMP => GDP,GTP (M00050)
Deoxyribonucleotide biosynthesis, ADP/GDP/CDP/UDP => dATP/dGTP/dCTP/dUTP (M00053)
Pyrimidine deoxyribonucleotide biosynthesis, UDP => dTTP (M00938)
